One subsystem of AGORA2 Bacillus cereus HuA2 1, a genome-scale metabolic model of Bacillus cereus HuA2 1, version 2.01: 203 reactions and 92 genes (part 1 of 2).

1. 14-methyl-hexa-decanoyl-ACP[acyl-carrier-protein] transferase, EC 2.3.1.180
   14-methyl-hexa-decanoyl-ACP + CoA <-> acyl carrier protein + fa12coa,Anteiso-C17:0 CoA Anteisoheptadecanoyl-CoA  (cytosol)
   Genes: IG3_RS06560 or WP_002135677.1 or IG3_RS06555 or IG3_RS31465 or IG3_RS16725 or WP_002137947.1

2. 2-methylbutanoyl-CoA[acyl-carrier-protein] transferase, EC 2.3.1.180
   2-methylbutanoyl-CoA(4-) + acyl carrier protein <-> 2-methylbutanoyl-ACP,2-methylbutyryl-ACP + CoA  (cytosol)
   Genes: WP_002137947.1 or IG3_RS16725 or IG3_RS06555 or IG3_RS31465 or WP_002135677.1 or IG3_RS06560

3. 12-methyl-tetra-decanoyl-ACP[acyl-carrier-protein] transferase, EC 2.3.1.180
   12-methyl-tetra-decanoyl-ACP + CoA <-> acyl carrier protein + fa4coa,Anteiso-C15:0 CoA Anteisopentadecanoyl-CoA  (cytosol)
   Genes: IG3_RS06555 or IG3_RS31465 or IG3_RS06560 or WP_002135677.1 or WP_002137947.1 or IG3_RS16725

4. 2-methylpropionyl-CoA[acyl-carrier-protein] transferase, EC 2.3.1.180
   acyl carrier protein + isobutyryl-CoA(4-) <-> 2-methylpropionyl-ACP,isobutyryl-ACP + CoA  (cytosol)
   Genes: WP_002137947.1 or IG3_RS16725 or WP_002135677.1 or IG3_RS06560 or IG3_RS31465 or IG3_RS06555

5. 14-methyl-pentadecanoyl-ACP[acyl-carrier-protein] transferase, EC 2.3.1.180
   14-methyl-pentadecanoyl-ACP + CoA <-> acyl carrier protein + fa6coa,Iso-C16:0 CoA Isohexadecanoyl-CoA  (cytosol)
   Genes: IG3_RS16725 or WP_002137947.1 or IG3_RS31465 or IG3_RS06555 or WP_002135677.1 or IG3_RS06560

6. 15-methyl-hexa-decanoyl-ACP[acyl-carrier-protein] transferase, EC 2.3.1.180
   15-methyl-hexa-decanoyl-ACP + CoA <-> acyl carrier protein + fa11coa, Iso-C17:0 CoA Isoheptadecanoyl-CoA  (cytosol)
   Genes: WP_002137947.1 or IG3_RS16725 or IG3_RS06560 or WP_002135677.1 or IG3_RS06555 or IG3_RS31465

7. 13-methyl-tetra-decanoyl-ACP[acyl-carrier-protein] transferase, EC 2.3.1.180
   13-methyl-tetra-decanoyl-ACP + CoA <-> acyl carrier protein + fa3coa,Iso-C15:0 CoA Isopentadecanoyl-CoA  (cytosol)
   Genes: IG3_RS16725 or WP_002137947.1 or IG3_RS06555 or IG3_RS31465 or WP_002135677.1 or IG3_RS06560

8. 12-methyl-tridecanoyl-ACP[acyl-carrier-protein] transferase, EC 2.3.1.180
   12-methyl-tridecanoyl-ACP + CoA <-> acyl carrier protein + fa1coa,Iso-C14:0 CoA Isotetradecanoyl-CoA  (cytosol)
   Genes: IG3_RS16725 or WP_002137947.1 or IG3_RS31465 or IG3_RS06555 or IG3_RS06560 or WP_002135677.1

9. 3-methylbutanoyl-CoA[acyl-carrier-protein] transferase, EC 2.3.1.180
   acyl carrier protein + Isovaleryl-CoA <-> 3-methylbutanoyl-ACP,isovaleryl-ACP + CoA  (cytosol)
   Genes: WP_002137947.1 or IG3_RS16725 or IG3_RS31465 or IG3_RS06555 or IG3_RS06560 or WP_002135677.1

10. hexadecanoyl-ACP[acyl-carrier-protein] transferase, EC 2.3.1.180
   CoA + Palmitoyl-ACP (n-C16:0ACP) <-> acyl carrier protein + Palmitoyl-CoA (n-C16:0CoA)  (cytosol)
   Genes: IG3_RS31465 or IG3_RS06555 or IG3_RS06560 or WP_002135677.1 or IG3_RS16725 or WP_002137947.1

11. stearyl-ACP[acyl-carrier-protein] transferase, EC 2.3.1.180
   CoA + Octadecanoyl-ACP (n-C18:0ACP) <-> acyl carrier protein + Stearoyl-CoA (n-C18:0CoA)  (cytosol)
   Genes: IG3_RS31465 or IG3_RS06555 or IG3_RS06560 or WP_002135677.1 or IG3_RS16725 or WP_002137947.1

12. tetradecanoyl-ACP[acyl-carrier-protein] transferase, EC 2.3.1.180
   CoA + Myristoyl-ACP (n-C14:0ACP) <-> acyl carrier protein + Tetradecanoyl-CoA (n-C14:0CoA)  (cytosol)
   Genes: WP_002135677.1 or IG3_RS06560 or IG3_RS06555 or IG3_RS31465 or WP_002137947.1 or IG3_RS16725

13. myristoyl-1-acylglycerol-3-phosphate O-acyltransferase, EC 2.3.1.51
   1-tetradecanoyl-sn-glycerol 3-phosphate + Tetradecanoyl-CoA (n-C14:0CoA) -> CoA + 1,2-ditetradecanoyl-sn-glycerol 3-phosphate  (cytosol)
   Genes: IG3_RS08450 or IG3_RS29790 or WP_002091412.1 or WP_002065190.1

14. CDP-diacylglycerol synthetase (n-C14:0), EC 2.7.7.41
   CTP + H+ + 1,2-ditetradecanoyl-sn-glycerol 3-phosphate -> CDP-1,2-ditetradecanoylglycerol + Diphosphate  (cytosol)
   Genes: WP_002088171.1 or IG3_RS16575

15. Phosphatidylglycerol synthase (n-C14:0), EC 2.7.8.5
   CDP-1,2-ditetradecanoylglycerol + Glycerol 3-phosphate -> CMP + H+ + Phosphatidylglycerophosphate (ditetradecanoyl, n-C14:0)  (cytosol)
   Genes: WP_002014596.1 or IG3_RS16375

16. phosphatidylglycerol phosphate phosphatase (n-C14:0), EC 3.1.3.27
   H2O + Phosphatidylglycerophosphate (ditetradecanoyl, n-C14:0) -> Phosphatidylglycerol (ditetradecanoyl, n-C14:0) + phosphate  (cytosol)
   Genes: WP_002015902.1 or (IG3_RS08810 or IG3_RS21530 or IG3_RS03610)

17. myristoyl-cardiolipin synthase, EC 2.7.8.-
   2 Phosphatidylglycerol (ditetradecanoyl, n-C14:0) <-> cardiolipin (tetratetradecanoyl, n-C14:0) + Glycerol  (cytosol)
   Genes: IG3_RS31510 or WP_002204344.1 or IG3_RS03165 or IG3_RS00515 or IG3_RS07350 or IG3_RS23390 or IG3_RS05890

18. palmitoyl-cardiolipin synthase, EC 2.7.8.-
   2 Phosphatidylglycerol (dihexadecanoyl, n-C16:0) <-> cardiolipin (tetrahexadecanoyl, n-C16:0) + Glycerol  (cytosol)
   Genes: IG3_RS00515 or IG3_RS07350 or IG3_RS03165 or WP_002204344.1 or IG3_RS31510 or IG3_RS05890 or IG3_RS23390

19. stearoyl-cardiolipin synthase, EC 2.7.8.-
   2 Phosphatidylglycerol (dioctadecanoyl, n-C18:0) <-> cardiolipin (tetraoctadecanoyl, n-C18:0) + Glycerol  (cytosol)
   Genes: IG3_RS05890 or IG3_RS23390 or IG3_RS07350 or IG3_RS00515 or IG3_RS31510 or WP_002204344.1 or IG3_RS03165

20. anteisopentadecanoyl-cardiolipin synthase, EC 2.7.8.-
   2 Phosphatidylglycerol (12-methyl-tetradecanoyl, anteiso-C15) <-> cardiolipin (12-methyl-tetradecanoyl, anteiso-C15) + Glycerol  (cytosol)
   Genes: IG3_RS23390 or IG3_RS05890 or IG3_RS03165 or WP_002204344.1 or IG3_RS31510 or IG3_RS00515 or IG3_RS07350

21. anteisoheptadecanoyl-cardiolipin synthase, EC 2.7.8.-
   2 Phosphatidylglycerol (14-methyl-hexadecanoyl, anteiso-C17) <-> cardiolipin (14-methyl-hexadecanoyl, anteiso-C17) + Glycerol  (cytosol)
   Genes: IG3_RS03165 or WP_002204344.1 or IG3_RS31510 or IG3_RS07350 or IG3_RS00515 or IG3_RS23390 or IG3_RS05890

22. isotetradecanoyl-cardiolipin synthase, EC 2.7.8.-
   2 Phosphatidylglycerol (12-methyltridecanoyl, iso-C14) <-> cardiolipin (12-methyl-tridecanoyl, iso-C14) + Glycerol  (cytosol)
   Genes: IG3_RS23390 or IG3_RS05890 or IG3_RS03165 or IG3_RS31510 or WP_002204344.1 or IG3_RS07350 or IG3_RS00515

23. isopentadecanoyl-cardiolipin synthase, EC 2.7.8.-
   2 Phosphatidylglycerol (13-methyltetradecanoyl, iso-C15) <-> cardiolipin (13-methyl-tetradecanoyl, iso-C15) + Glycerol  (cytosol)
   Genes: IG3_RS05890 or IG3_RS23390 or IG3_RS07350 or IG3_RS00515 or IG3_RS31510 or WP_002204344.1 or IG3_RS03165

24. isohexadecanoyl-cardiolipin synthase, EC 2.7.8.-
   2 Phosphatidylglycerol (14-methylpentadecanoyl, iso-C16) <-> cardiolipin (14-methyl-pentadecanoyl, iso-C16) + Glycerol  (cytosol)
   Genes: IG3_RS00515 or IG3_RS07350 or IG3_RS03165 or WP_002204344.1 or IG3_RS31510 or IG3_RS05890 or IG3_RS23390

25. isoheptadecanoyl-cardiolipin synthase, EC 2.7.8.-
   2 Phosphatidylglycerol (15-methyl-hexadecanoyl, iso-C17) <-> cardiolipin (15-methyl-hexadecanoyl, iso-C17) + Glycerol  (cytosol)
   Genes: IG3_RS05890 or IG3_RS23390 or IG3_RS00515 or IG3_RS07350 or WP_002204344.1 or IG3_RS31510 or IG3_RS03165

26. Glycerol dehydrogenase, EC 1.1.1.6
   Glycerol + NAD+ -> glycerone + H+ + NADH  (cytosol)
   Genes: (WP_002140023.1 or IG3_RS30730) or (WP_002140023.1 or IG3_RS30730)

27. Glycerol Kinase, EC 2.7.1.30
   ATP + Glycerol -> ADP + Glycerol 3-phosphate + H+  (cytosol)
   Genes: WP_002011107.1 or IG3_RS02385

28. glycerol-3-phosphate acyltransferase (C12:0), EC 2.3.1.15
   Dodecanoyl-ACP (n-C12:0ACP) + Glycerol 3-phosphate -> 1-acyl-sn-glycerol 3-phosphate(2-) + acyl carrier protein  (cytosol)
   Genes: (WP_002136313.1 or WP_002137703.1) or (IG3_RS15305 and IG3_RS16730)

29. 1-tetradecanoyl-sn-glycerol 3-phosphate O-acyltransferase (n-C12:0), EC 2.3.1.51
   1-acyl-sn-glycerol 3-phosphate(2-) + Dodecanoyl-ACP (n-C12:0ACP) -> acyl carrier protein + 1,2-didodecanoyl-sn-glycerol 3-phosphate  (cytosol)
   Genes: IG3_RS29790 or IG3_RS08450 or WP_002091412.1 or WP_002065190.1

30. CDP-diacylglycerol synthetase (n-C12:0), EC 2.7.7.41
   CTP + H+ + 1,2-didodecanoyl-sn-glycerol 3-phosphate -> CDP-1,2-didodecanoylglycerol + Diphosphate  (cytosol)
   Genes: IG3_RS16575 or WP_002088171.1

31. Phosphatidylglycerol synthase (n-C12:0), EC 2.7.8.5
   CDP-1,2-didodecanoylglycerol + Glycerol 3-phosphate -> CMP + H+ + Phosphatidylglycerophosphate (didodecanoyl, n-C12:0)  (cytosol)
   Genes: WP_002014596.1 or IG3_RS16375

32. phosphatidylglycerol phosphate phosphatase (n-C14:0), EC 3.1.3.27
   H2O + Phosphatidylglycerophosphate (didodecanoyl, n-C12:0) -> Phosphatidylglycerol (didodecanoyl, n-C12:0) + phosphate  (cytosol)
   Genes: WP_002015902.1 or (IG3_RS03610 or IG3_RS21530 or IG3_RS08810)

33. Phosphatidylserine syntase (n-C12:0), EC 2.7.8.8
   CDP-1,2-didodecanoylglycerol + L-serine -> CMP + H+ + phosphatidylserine (didodecanoyl, n-C12:0)  (cytosol)
   Genes: IG3_RS10505 or WP_002011698.1 or WP_002136532.1 or IG3_RS04255

34. Phosphatidylserine decarboxylase (n-C12:0), EC 4.1.1.65
   H+ + phosphatidylserine (didodecanoyl, n-C12:0) -> CO2 + phosphatidylethanolamine (didodecanoyl, n-C12:0)  (cytosol)
   Genes: IG3_RS19495 or WP_002138397.1

35. Lysophospholipase L1 (2-acylglycerophosphotidate, n-C12:0), EC 3.1.1.5
   1-acyl-sn-glycerol 3-phosphate(2-) + H2O -> laurate + Glycerol 3-phosphate + H+  (cytosol)
   Genes: IG3_RS06295 or IG3_RS21520

36. glycerol-3-phosphate acyltransferase (C14:0), EC 2.3.1.15
   Glycerol 3-phosphate + Myristoyl-ACP (n-C14:0ACP) -> 1-tetradecanoyl-sn-glycerol 3-phosphate + acyl carrier protein  (cytosol)
   Genes: (WP_002136313.1 or WP_002137703.1) or (IG3_RS15305 and IG3_RS16730)

37. 1-tetradecanoyl-sn-glycerol 3-phosphate O-acyltransferase (n-C14:0), EC 2.3.1.51
   1-tetradecanoyl-sn-glycerol 3-phosphate + Myristoyl-ACP (n-C14:0ACP) -> acyl carrier protein + 1,2-ditetradecanoyl-sn-glycerol 3-phosphate  (cytosol)
   Genes: WP_002091412.1 or WP_002065190.1 or IG3_RS08450 or IG3_RS29790

38. Lysophospholipase L1 (2-acylglycerophosphotidate, n-C14:0), EC 3.1.1.5
   1-tetradecanoyl-sn-glycerol 3-phosphate + H2O -> Glycerol 3-phosphate + H+ + tetradecanoate (n-C14:0)  (cytosol)
   Genes: IG3_RS06295 or IG3_RS21520

39. glycerol-3-phosphate acyltransferase (C14:1), EC 2.3.1.15
   Glycerol 3-phosphate + cis-tetradec-7-enoyl-[acyl-carrier protein] (n-C14:1) -> 1-tetradec-7-enoyl-sn-glycerol 3-phosphate + acyl carrier protein  (cytosol)
   Genes: (WP_002136313.1 or WP_002137703.1) or (IG3_RS16730 and IG3_RS15305)

40. 1-tetradec-7-enoyl-sn-glycerol 3-phosphate O-acyltransferase (n-C14:1), EC 2.3.1.51
   1-tetradec-7-enoyl-sn-glycerol 3-phosphate + cis-tetradec-7-enoyl-[acyl-carrier protein] (n-C14:1) -> acyl carrier protein + 1,2-ditetradec-7-enoyl-sn-glycerol 3-phosphate  (cytosol)
   Genes: IG3_RS29790 or IG3_RS08450 or WP_002091412.1 or WP_002065190.1

41. CDP-diacylglycerol synthetase (n-C14:1), EC 2.7.7.41
   CTP + H+ + 1,2-ditetradec-7-enoyl-sn-glycerol 3-phosphate -> CDP-1,2-ditetradec-7-enoylglycerol + Diphosphate  (cytosol)
   Genes: WP_002088171.1 or IG3_RS16575

42. Phosphatidylglycerol synthase (n-C14:1), EC 2.7.8.5
   CDP-1,2-ditetradec-7-enoylglycerol + Glycerol 3-phosphate -> CMP + H+ + Phosphatidylglycerophosphate (ditetradec-7-enoyl, n-C14:1)  (cytosol)
   Genes: IG3_RS16375 or WP_002014596.1

43. phosphatidylglycerol phosphate phosphatase (n-C14:1), EC 3.1.3.27
   H2O + Phosphatidylglycerophosphate (ditetradec-7-enoyl, n-C14:1) -> Phosphatidylglycerol (ditetradec-7-enoyl, n-C14:1) + phosphate  (cytosol)
   Genes: WP_002015902.1 or (IG3_RS08810 or IG3_RS21530 or IG3_RS03610)

44. Phosphatidylserine syntase (n-C14:1), EC 2.7.8.8
   CDP-1,2-ditetradec-7-enoylglycerol + L-serine -> CMP + H+ + phosphatidylserine (ditetradec-7-enoyl, n-C14:1)  (cytosol)
   Genes: IG3_RS10505 or WP_002136532.1 or WP_002011698.1 or IG3_RS04255

45. Phosphatidylserine decarboxylase (n-C14:1), EC 4.1.1.65
   H+ + phosphatidylserine (ditetradec-7-enoyl, n-C14:1) -> CO2 + phosphatidylethanolamine (ditetradec-7-enoyl, n-C14:1)  (cytosol)
   Genes: WP_002138397.1 or IG3_RS19495

46. Lysophospholipase L1 (2-acylglycerophosphotidate, n-C14:1), EC 3.1.1.5
   1-tetradec-7-enoyl-sn-glycerol 3-phosphate + H2O -> Glycerol 3-phosphate + H+ + tetradecenoate (n-C14:1)  (cytosol)
   Genes: IG3_RS06295 or IG3_RS21520

47. glycerol-3-phosphate acyltransferase (C16:0), EC 2.3.1.15
   Glycerol 3-phosphate + Palmitoyl-ACP (n-C16:0ACP) -> 1-hexadecanoyl-sn-glycerol 3-phosphate + acyl carrier protein  (cytosol)
   Genes: (WP_002137703.1 or WP_002136313.1) or (IG3_RS15305 and IG3_RS16730)

48. palmitoyl-1-acylglycerol-3-phosphate O-acyltransferase, EC 2.3.1.51
   1-hexadecanoyl-sn-glycerol 3-phosphate + Palmitoyl-CoA (n-C16:0CoA) -> CoA + 1,2-dihexadecanoyl-sn-glycerol 3-phosphate  (cytosol)
   Genes: IG3_RS29790 or IG3_RS08450 or WP_002091412.1 or WP_002065190.1

49. CDP-diacylglycerol synthetase (n-C16:0), EC 2.7.7.41
   CTP + H+ + 1,2-dihexadecanoyl-sn-glycerol 3-phosphate -> CDP-1,2-dihexadecanoylglycerol + Diphosphate  (cytosol)
   Genes: WP_002088171.1 or IG3_RS16575

50. Phosphatidylglycerol synthase (n-C16:0), EC 2.7.8.5
   CDP-1,2-dihexadecanoylglycerol + Glycerol 3-phosphate -> CMP + H+ + Phosphatidylglycerophosphate (dihexadecanoyl, n-C16:0)  (cytosol)
   Genes: WP_002014596.1 or IG3_RS16375

51. phosphatidylglycerol phosphate phosphatase (n-C16:0), EC 3.1.3.27
   H2O + Phosphatidylglycerophosphate (dihexadecanoyl, n-C16:0) -> Phosphatidylglycerol (dihexadecanoyl, n-C16:0) + phosphate  (cytosol)
   Genes: WP_002015902.1 or (IG3_RS08810 or IG3_RS21530 or IG3_RS03610)

52. Phosphatidylserine syntase (n-C16:0), EC 2.7.8.8
   CDP-1,2-dihexadecanoylglycerol + L-serine -> CMP + H+ + phosphatidylserine (dihexadecanoyl, n-C16:0)  (cytosol)
   Genes: IG3_RS04255 or IG3_RS10505 or WP_002136532.1 or WP_002011698.1

53. Phosphatidylserine decarboxylase (n-C16:0), EC 4.1.1.65
   H+ + phosphatidylserine (dihexadecanoyl, n-C16:0) -> CO2 + phosphatidylethanolamine (dihexadecanoyl, n-C16:0)  (cytosol)
   Genes: WP_002138397.1 or IG3_RS19495

54. 1-hexadecanoyl-sn-glycerol 3-phosphate O-acyltransferase (n-C16:0), EC 2.3.1.51
   1-hexadecanoyl-sn-glycerol 3-phosphate + Palmitoyl-ACP (n-C16:0ACP) -> acyl carrier protein + 1,2-dihexadecanoyl-sn-glycerol 3-phosphate  (cytosol)
   Genes: WP_002065190.1 or WP_002091412.1 or IG3_RS29790 or IG3_RS08450

55. Lysophospholipase L1 (2-acylglycerophosphotidate, n-C16:0), EC 3.1.1.5
   1-hexadecanoyl-sn-glycerol 3-phosphate + H2O -> Glycerol 3-phosphate + H+ + Hexadecanoate (n-C16:0)  (cytosol)
   Genes: IG3_RS21520 or IG3_RS06295

56. glycerol-3-phosphate acyltransferase (C16:1), EC 2.3.1.15
   Glycerol 3-phosphate + cis-hexadec-9-enoyl-[acyl-carrier protein] (n-C16:1) -> 1-hexadec-9-enoyl-sn-glycerol 3-phosphate + acyl carrier protein  (cytosol)
   Genes: (WP_002137703.1 or WP_002136313.1) or (IG3_RS16730 and IG3_RS15305)

57. 1-hexadec-7-enoyl-sn-glycerol 3-phosphate O-acyltransferase (n-C16:1), EC 2.3.1.51
   1-hexadec-9-enoyl-sn-glycerol 3-phosphate + cis-hexadec-9-enoyl-[acyl-carrier protein] (n-C16:1) -> acyl carrier protein + 1,2-dihexadec-9-enoyl-sn-glycerol 3-phosphate  (cytosol)
   Genes: WP_002091412.1 or WP_002065190.1 or IG3_RS08450 or IG3_RS29790

58. CDP-diacylglycerol synthetase (n-C16:1), EC 2.7.7.41
   CTP + H+ + 1,2-dihexadec-9-enoyl-sn-glycerol 3-phosphate -> CDP-1,2-dihexadec-9-enoylglycerol + Diphosphate  (cytosol)
   Genes: WP_002088171.1 or IG3_RS16575

59. Phosphatidylglycerol synthase (n-C16:1), EC 2.7.8.5
   CDP-1,2-dihexadec-9-enoylglycerol + Glycerol 3-phosphate -> CMP + H+ + Phosphatidylglycerophosphate (dihexadec-9-enoyl, n-C16:1)  (cytosol)
   Genes: IG3_RS16375 or WP_002014596.1

60. phosphatidylglycerol phosphate phosphatase (n-C16:1), EC 3.1.3.27
   H2O + Phosphatidylglycerophosphate (dihexadec-9-enoyl, n-C16:1) -> Phosphatidylglycerol (dihexadec-9-enoyl, n-C16:1) + phosphate  (cytosol)
   Genes: WP_002015902.1 or (IG3_RS21530 or IG3_RS08810 or IG3_RS03610)

61. Phosphatidylserine syntase (n-C16:1), EC 2.7.8.8
   CDP-1,2-dihexadec-9-enoylglycerol + L-serine -> CMP + H+ + phosphatidylserine (dihexadec-9-enoyl, n-C16:1)  (cytosol)
   Genes: IG3_RS04255 or WP_002011698.1 or WP_002136532.1 or IG3_RS10505

62. Phosphatidylserine decarboxylase (n-C16:1), EC 4.1.1.65
   H+ + phosphatidylserine (dihexadec-9-enoyl, n-C16:1) -> CO2 + phosphatidylethanolamine (dihexadec-9enoyl, n-C16:1)  (cytosol)
   Genes: IG3_RS19495 or WP_002138397.1

63. Lysophospholipase L1 (2-acylglycerophosphotidate, n-C16:1), EC 3.1.1.5
   1-hexadec-9-enoyl-sn-glycerol 3-phosphate + H2O -> Glycerol 3-phosphate + H+ + Hexadecenoate (n-C16:1)  (cytosol)
   Genes: IG3_RS21520 or IG3_RS06295

64. glycerol-3-phosphate acyltransferase (C18:0), EC 2.3.1.15
   Glycerol 3-phosphate + Octadecanoyl-ACP (n-C18:0ACP) -> 1-octadecanoyl-sn-glycerol 3-phosphate + acyl carrier protein  (cytosol)
   Genes: (WP_002136313.1 or WP_002137703.1) or (IG3_RS16730 and IG3_RS15305)

65. stearoyl-1-acylglycerol-3-phosphate O-acyltransferase, EC 2.3.1.51
   1-octadecanoyl-sn-glycerol 3-phosphate + Stearoyl-CoA (n-C18:0CoA) -> CoA + 1,2-dioctadecanoyl-sn-glycerol 3-phosphate  (cytosol)
   Genes: WP_002091412.1 or WP_002065190.1 or IG3_RS08450 or IG3_RS29790

66. CDP-diacylglycerol synthetase (n-C18:0), EC 2.7.7.41
   CTP + H+ + 1,2-dioctadecanoyl-sn-glycerol 3-phosphate -> CDP-1,2-dioctadecanoylglycerol + Diphosphate  (cytosol)
   Genes: IG3_RS16575 or WP_002088171.1

67. Phosphatidylglycerol synthase (n-C18:0), EC 2.7.8.5
   CDP-1,2-dioctadecanoylglycerol + Glycerol 3-phosphate -> CMP + H+ + Phosphatidylglycerophosphate (dioctadecanoyl, n-C18:0)  (cytosol)
   Genes: WP_002014596.1 or IG3_RS16375

68. phosphatidylglycerol phosphate phosphatase (n-C18:0), EC 3.1.3.27
   H2O + Phosphatidylglycerophosphate (dioctadecanoyl, n-C18:0) -> Phosphatidylglycerol (dioctadecanoyl, n-C18:0) + phosphate  (cytosol)
   Genes: WP_002015902.1 or (IG3_RS21530 or IG3_RS08810 or IG3_RS03610)

69. Phosphatidylserine syntase (n-C18:0), EC 2.7.8.8
   CDP-1,2-dioctadecanoylglycerol + L-serine -> CMP + H+ + phosphatidylserine (dioctadecanoyl, n-C18:0)  (cytosol)
   Genes: IG3_RS04255 or WP_002136532.1 or WP_002011698.1 or IG3_RS10505

70. Phosphatidylserine decarboxylase (n-C18:0), EC 4.1.1.65
   H+ + phosphatidylserine (dioctadecanoyl, n-C18:0) -> CO2 + phosphatidylethanolamine (dioctadecanoyl, n-C18:0)  (cytosol)
   Genes: IG3_RS19495 or WP_002138397.1

71. Phosphatidate phosphatase (n-C18:0), EC 3.1.3.4
   H2O + 1,2-dioctadecanoyl-sn-glycerol 3-phosphate -> 1,2-Diacyl-sn-glycerol (dioctadecanoyl, n-C18:0) + phosphate  (cytosol)

72. diacylglycerol kinase (n-C18:0), EC 2.7.1.107
   1,2-Diacyl-sn-glycerol (dioctadecanoyl, n-C18:0) + ATP -> ADP + H+ + 1,2-dioctadecanoyl-sn-glycerol 3-phosphate  (cytosol)
   Genes: WP_002010051.1 or WP_002138373.1 or WP_002134382.1 or IG3_RS19315

73. 1-octadecanoyl-sn-glycerol 3-phosphate O-acyltransferase (n-C18:0), EC 2.3.1.51
   1-octadecanoyl-sn-glycerol 3-phosphate + Octadecanoyl-ACP (n-C18:0ACP) -> acyl carrier protein + 1,2-dioctadecanoyl-sn-glycerol 3-phosphate  (cytosol)
   Genes: IG3_RS29790 or IG3_RS08450 or WP_002091412.1 or WP_002065190.1

74. Lysophospholipase L1 (2-acylglycerophosphotidate, n-C18:0), EC 3.1.1.5
   1-octadecanoyl-sn-glycerol 3-phosphate + H2O -> Glycerol 3-phosphate + H+ + octadecanoate (n-C18:0)  (cytosol)
   Genes: IG3_RS06295 or IG3_RS21520

75. glycerol-3-phosphate acyltransferase (C18:1), EC 2.3.1.15
   Glycerol 3-phosphate + cis-octadec-11-enoyl-[acyl-carrier protein] (n-C18:1) -> 1-octadec-11-enoyl-sn-glycerol 3-phosphate + acyl carrier protein  (cytosol)
   Genes: (WP_002137703.1 or WP_002136313.1) or (IG3_RS16730 and IG3_RS15305)

76. 1-octadec-7-enoyl-sn-glycerol 3-phosphate O-acyltransferase (n-C18:1), EC 2.3.1.51
   1-octadec-11-enoyl-sn-glycerol 3-phosphate + cis-octadec-11-enoyl-[acyl-carrier protein] (n-C18:1) -> acyl carrier protein + 1,2-dioctadec-11-enoyl-sn-glycerol 3-phosphate  (cytosol)
   Genes: WP_002065190.1 or WP_002091412.1 or IG3_RS08450 or IG3_RS29790

77. CDP-diacylglycerol synthetase (n-C18:1), EC 2.7.7.41
   CTP + H+ + 1,2-dioctadec-11-enoyl-sn-glycerol 3-phosphate -> CDP-1,2-dioctadec-11-enoylglycerol + Diphosphate  (cytosol)
   Genes: IG3_RS16575 or WP_002088171.1

78. Phosphatidylglycerol synthase (n-C18:1), EC 2.7.8.5
   CDP-1,2-dioctadec-11-enoylglycerol + Glycerol 3-phosphate -> CMP + H+ + Phosphatidylglycerophosphate (dioctadec-11-enoyl, n-C18:1)  (cytosol)
   Genes: IG3_RS16375 or WP_002014596.1

79. phosphatidylglycerol phosphate phosphatase (n-C18:1), EC 3.1.3.27
   H2O + Phosphatidylglycerophosphate (dioctadec-11-enoyl, n-C18:1) -> Phosphatidylglycerol (dioctadec-11-enoyl, n-C18:1) + phosphate  (cytosol)
   Genes: WP_002015902.1 or (IG3_RS03610 or IG3_RS21530 or IG3_RS08810)

80. Phosphatidylserine syntase (n-C18:1), EC 2.7.8.8
   CDP-1,2-dioctadec-11-enoylglycerol + L-serine -> CMP + H+ + phosphatidylserine (dioctadec-11-enoyl, n-C18:1)  (cytosol)
   Genes: IG3_RS10505 or WP_002011698.1 or WP_002136532.1 or IG3_RS04255

81. Phosphatidylserine decarboxylase (n-C18:1), EC 4.1.1.65
   H+ + phosphatidylserine (dioctadec-11-enoyl, n-C18:1) -> CO2 + phosphatidylethanolamine (dioctadec-11-enoyl, n-C18:1)  (cytosol)
   Genes: WP_002138397.1 or IG3_RS19495

82. Lysophospholipase L1 (2-acylglycerophosphotidate, n-C18:1), EC 3.1.1.5
   1-octadec-11-enoyl-sn-glycerol 3-phosphate + H2O -> Glycerol 3-phosphate + H+ + octadecenoate (n-C18:1)  (cytosol)
   Genes: IG3_RS21520 or IG3_RS06295

83. anteisopentadecanoyl-glycerol-3-phosphate O-acyltransferase, EC 2.3.1.15
   fa4coa,Anteiso-C15:0 CoA Anteisopentadecanoyl-CoA + Glycerol 3-phosphate + H+ -> 1-anteisopentadecanoyl-sn-glycerol 3-phosphate (12-methyl-tetradecanoyl, anteiso-C15) + CoA  (cytosol)
   Genes: (WP_002137703.1 or WP_002136313.1) or (IG3_RS15305 and IG3_RS16730)

84. anteisopentadecanoyl-1-acylglycerol-3-phosphate O-acyltransferase, EC 2.3.1.51
   1-anteisopentadecanoyl-sn-glycerol 3-phosphate (12-methyl-tetradecanoyl, anteiso-C15) + fa4coa,Anteiso-C15:0 CoA Anteisopentadecanoyl-CoA -> CoA + H+ + 1,2-dianteisopentadecanoyl-sn-glycerol 3-phosphate (12-methyl-tetradecanoyl, anteiso-C15)  (cytosol)
   Genes: IG3_RS08450 or IG3_RS29790 or WP_002091412.1 or WP_002065190.1

85. anteisopentadecanoyl-phosphatidate cytidylyltransferase, EC 2.7.7.41
   CTP + H+ + 1,2-dianteisopentadecanoyl-sn-glycerol 3-phosphate (12-methyl-tetradecanoyl, anteiso-C15) -> CDP-1,2-dianteisopentadecanoylglycerol (12-methyl-tetradecanoyl, anteiso-C15) + Diphosphate  (cytosol)
   Genes: IG3_RS16575 or WP_002088171.1

86. anteisopentadecanoyl-CDPdiacylglycerolsn-glycerol-3-phosphate 3-phosphatidyltransferase, EC 2.7.8.5
   CDP-1,2-dianteisopentadecanoylglycerol (12-methyl-tetradecanoyl, anteiso-C15) + Glycerol 3-phosphate -> CMP + H+ + Phosphatidylglycerophosphate (12-methyl-tetradecanoyl, anteiso-C15)  (cytosol)
   Genes: IG3_RS16375 or WP_002014596.1

87. anteisopentadecanoyl-Phosphatidylglycerophosphate phosphohydrolase, EC 3.1.3.27
   H2O + Phosphatidylglycerophosphate (12-methyl-tetradecanoyl, anteiso-C15) -> Phosphatidylglycerol (12-methyl-tetradecanoyl, anteiso-C15) + phosphate  (cytosol)
   Genes: WP_002015902.1 or (IG3_RS03610 or IG3_RS21530 or IG3_RS08810)

88. anteisopentadecanoyl-CDPdiacylglycerol-serine O-phosphatidyltransferase, EC 2.7.8.8
   CDP-1,2-dianteisopentadecanoylglycerol (12-methyl-tetradecanoyl, anteiso-C15) + L-serine -> CMP + H+ + Phosphatidylserine (12-methyl-tetradecanoyl, anteiso-C15)  (cytosol)
   Genes: IG3_RS04255 or WP_002011698.1 or WP_002136532.1 or IG3_RS10505

89. anteisopentadecanoyl-phosphatidylserine decarboxylase, EC 4.1.1.65
   H+ + Phosphatidylserine (12-methyl-tetradecanoyl, anteiso-C15) -> CO2 + Phosphatidylethanolamine (12-methyl-tetradecanoyl, anteiso-C15)  (cytosol)
   Genes: WP_002138397.1 or IG3_RS19495

90. anteisoheptadecanoyl-glycerol-3-phosphate O-acyltransferase, EC 2.3.1.15
   fa12coa,Anteiso-C17:0 CoA Anteisoheptadecanoyl-CoA + Glycerol 3-phosphate -> 1-anteisoheptadecanoyl-sn-glycerol 3-phosphate (14-methyl-hexadecanoyl, anteiso-C17) + CoA  (cytosol)
   Genes: (WP_002136313.1 or WP_002137703.1) or (IG3_RS15305 and IG3_RS16730)

91. anteisoheptadecanoyl-1-acylglycerol-3-phosphate O-acyltransferase, EC 2.3.1.51
   1-anteisoheptadecanoyl-sn-glycerol 3-phosphate (14-methyl-hexadecanoyl, anteiso-C17) + fa12coa,Anteiso-C17:0 CoA Anteisoheptadecanoyl-CoA -> CoA + 1,2-dianteisoheptadecanoyl-sn-glycerol 3-phosphate (14-methyl-hexadecanoyl, anteiso-C17)  (cytosol)
   Genes: WP_002091412.1 or WP_002065190.1 or IG3_RS29790 or IG3_RS08450

92. anteisoheptadecanoyl-phosphatidate cytidylyltransferase, EC 2.7.7.41
   CTP + H+ + 1,2-dianteisoheptadecanoyl-sn-glycerol 3-phosphate (14-methyl-hexadecanoyl, anteiso-C17) -> CDP-1,2-dianteisoheptadecanoylglycerol (14-methyl-hexadecanoyl, anteiso-C17) + Diphosphate  (cytosol)
   Genes: IG3_RS16575 or WP_002088171.1

93. anteisoheptadecanoyl-CDPdiacylglycerolsn-glycerol-3-phosphate 3-phosphatidyltransferase, EC 2.7.8.5
   CDP-1,2-dianteisoheptadecanoylglycerol (14-methyl-hexadecanoyl, anteiso-C17) + Glycerol 3-phosphate -> CMP + H+ + Phosphatidylglycerophosphate (14-methyl-hexadecanoyl, anteiso-C17)  (cytosol)
   Genes: IG3_RS16375 or WP_002014596.1

94. anteisoheptadecanoyl-Phosphatidylglycerophosphate phosphohydrolase, EC 3.1.3.27
   H2O + Phosphatidylglycerophosphate (14-methyl-hexadecanoyl, anteiso-C17) -> Phosphatidylglycerol (14-methyl-hexadecanoyl, anteiso-C17) + phosphate  (cytosol)
   Genes: WP_002015902.1 or (IG3_RS21530 or IG3_RS08810 or IG3_RS03610)

95. anteisoheptadecanoyl-CDPdiacylglycerol-serine O-phosphatidyltransferase, EC 2.7.8.8
   CDP-1,2-dianteisoheptadecanoylglycerol (14-methyl-hexadecanoyl, anteiso-C17) + L-serine -> CMP + H+ + Phosphatidylserine (14-methyl-hexadecanoyl, anteiso-C17)  (cytosol)
   Genes: IG3_RS04255 or WP_002011698.1 or WP_002136532.1 or IG3_RS10505

96. anteisoheptadecanoyl-phosphatidylserine decarboxylase, EC 4.1.1.65
   H+ + Phosphatidylserine (14-methyl-hexadecanoyl, anteiso-C17) -> CO2 + Phosphatidylethanolamine (14-methyl-hexadecanoyl, anteiso-C17)  (cytosol)
   Genes: IG3_RS19495 or WP_002138397.1

97. anteisoheptadecanoyl-phosphatidic acid phosphatase, EC 3.1.3.4
   H2O + 1,2-dianteisoheptadecanoyl-sn-glycerol 3-phosphate (14-methyl-hexadecanoyl, anteiso-C17) -> 1,2-Dianteisoheptadecanoyl-sn-glycerol + phosphate  (cytosol)

98. anteisoheptadecanoyl-UDP-glucosyltransferase (monoglucosyl)
   1,2-Dianteisoheptadecanoyl-sn-glycerol + UDPglucose <-> H+ + Monoglucosyl-1,2 dianteisoheptadecanoylglycerol + UDP  (cytosol)
   Genes: IG3_RS28290

99. anteisoheptadecanoyl-UDP-glucosyltransferase (diglucosyl)
   Monoglucosyl-1,2 dianteisoheptadecanoylglycerol + UDPglucose <-> Diglucosyl-1,2 dianteisoheptadecanoylglycerol + H+ + UDP  (cytosol)
   Genes: IG3_RS28290

Subsystem: Glycerophospholipid metabolism